Carbon metabolism - Borreliella burgdorferi JD1
KEGG pathway bbj01200
Organism: Borreliella burgdorferi JD1 (Prokaryotes > Bacteria > Spirochaetota > Borreliella)
The steps and any description are KEGG's general ones. This genome's genes are matched to them by orthology.
Only part of this genome's gene assignments is listed here.
Class: Pathway map

[Glycolysis, core module involving three-carbon compounds (module M00002, complete in this genome)]
1. Glycerone phosphate <=> D-Glyceraldehyde 3-phosphate. D-Glyceraldehyde 3-phosphate <=> Glycerone phosphate (R01015, EC 5.3.1.1). Catalysed by triosephosphate isomerase (TIM): tpiA (BbuJD1_0055).
2. D-Glyceraldehyde 3-phosphate <=> 3-Phospho-D-glyceroyl phosphate. D-Glyceraldehyde 3-phosphate + Orthophosphate + NAD+ <=> 3-Phospho-D-glyceroyl phosphate + NADH + H+ (R01061, EC 1.2.1.12). Catalysed by glyceraldehyde 3-phosphate dehydrogenase (phosphorylating): gap (BbuJD1_0057).
3. 3-Phospho-D-glyceroyl phosphate <=> 3-Phospho-D-glycerate. ATP + 3-Phospho-D-glycerate <=> ADP + 3-Phospho-D-glyceroyl phosphate (R01512, EC 2.7.2.3). Catalysed by phosphoglycerate kinase: pgk (BbuJD1_0056).
4. 3-Phospho-D-glycerate <=> 2-Phospho-D-glycerate. 2-Phospho-D-glycerate <=> 3-Phospho-D-glycerate (R01518, EC 5.4.2.11). Catalysed by 2,3-bisphosphoglycerate-dependent phosphoglycerate mutase: BbuJD1_0658.
5. 2-Phospho-D-glycerate <=> Phosphoenolpyruvate. 2-Phospho-D-glycerate <=> Phosphoenolpyruvate + H2O (R00658, EC 4.2.1.11). Catalysed by enolase 1/2/3: eno (BbuJD1_0337).
6. Phosphoenolpyruvate => Pyruvate. ATP + Pyruvate <=> ADP + Phosphoenolpyruvate (R00200, EC 2.7.1.40). Catalysed by pyruvate kinase: pyk (BbuJD1_0348).

[Pentose phosphate pathway, oxidative phase, glucose-6P => ribulose-5P (module M00006, complete in this genome)]
1. beta-D-Glucose 6-phosphate => D-Glucono-1,5-lactone 6-phosphate. beta-D-Glucose 6-phosphate + NADP+ <=> D-Glucono-1,5-lactone 6-phosphate + NADPH + H+ (R02736, EC 1.1.1.363, 1.1.1.49). Catalysed by glucose-6-phosphate 1-dehydrogenase: zwf (BbuJD1_0636). Alternatively: beta-D-Glucose 6-phosphate + NAD+ <=> D-Glucono-1,5-lactone 6-phosphate + NADH + H+ (R10907, EC 1.1.1.363). Catalysed by glucose-6-phosphate 1-dehydrogenase: zwf.
2. D-Glucono-1,5-lactone 6-phosphate => 6-Phospho-D-gluconate. D-Glucono-1,5-lactone 6-phosphate + H2O <=> 6-Phospho-D-gluconate (R02035, EC 3.1.1.31). Catalysed by 6-phosphogluconolactonase: BbuJD1_0222.
3. 6-Phospho-D-gluconate => D-Ribulose 5-phosphate. 6-Phospho-D-gluconate + NADP+ <=> D-Ribulose 5-phosphate + CO2 + NADPH + H+ (R01528, EC 1.1.1.44). Catalysed by 6-phosphogluconate dehydrogenase: gnd (BbuJD1_0561). Alternatively: 6-Phospho-D-gluconate + NAD+ <=> D-Ribulose 5-phosphate + CO2 + NADH + H+ (R10221, EC 1.1.1.343). Catalysed by 6-phosphogluconate dehydrogenase: gnd.

[Phosphate acetyltransferase-acetate kinase pathway, acetyl-CoA => acetate (module M00579, complete in this genome)]
1. Acetyl-CoA <=> Acetyl phosphate. Acetyl-CoA + Orthophosphate <=> CoA + Acetyl phosphate (R00230, EC 2.3.1.8). Catalysed by phosphate acetyltransferase: pta (BbuJD1_0589).
2. Acetyl phosphate <=> Acetate. ATP + Acetate <=> ADP + Acetyl phosphate (R00315, EC 2.7.2.1). Catalysed by acetate kinase: ackA (BbuJD1_0622).

[Glycolysis (Embden-Meyerhof pathway), glucose => pyruvate (module M00001, partly present)]
1. alpha-D-Glucose => alpha-D-Glucose 6-phosphate. Reaction R01786 or R02189 or R09085.
2. alpha-D-Glucose 6-phosphate <=> D-Fructose 6-phosphate (R13199, EC 5.3.1.9). Catalysed by glucose-6-phosphate isomerase: pgi (BbuJD1_0730).
3. D-Fructose 6-phosphate => D-Fructose 1,6-bisphosphate. ATP + D-Fructose 6-phosphate <=> ADP + D-Fructose 1,6-bisphosphate (R00756, EC 2.7.1.11). Catalysed by 6-phosphofructokinase 1: BbuJD1_0727.
4. D-Fructose 1,6-bisphosphate <=> Glycerone phosphate + D-Glyceraldehyde 3-phosphate (R01068, EC 4.1.2.13). Catalysed by fructose-bisphosphate aldolase, class II: fbaA (BbuJD1_0445).
5. Glycerone phosphate <=> D-Glyceraldehyde 3-phosphate. Reaction R01015 (tpiA), as in step 1 of module M00002.
6. D-Glyceraldehyde 3-phosphate <=> 3-Phospho-D-glyceroyl phosphate. Reaction R01061 (gap), as in step 2 of module M00002.
7. 3-Phospho-D-glyceroyl phosphate <=> 3-Phospho-D-glycerate. Reaction R01512 (pgk), as in step 3 of module M00002.
8. 3-Phospho-D-glycerate <=> 2-Phospho-D-glycerate. Reaction R01518 (BbuJD1_0658), as in step 4 of module M00002.
9. 2-Phospho-D-glycerate <=> Phosphoenolpyruvate. Reaction R00658 (eno), as in step 5 of module M00002.
10. Phosphoenolpyruvate => Pyruvate. Reaction R00200 (pyk), as in step 6 of module M00002.

[Further reactions]
* D-Erythrose 4-phosphate + Glycerone phosphate => Sedoheptulose 1,7-bisphosphate. Sedoheptulose 1,7-bisphosphate <=> Glycerone phosphate + D-Erythrose 4-phosphate (R01829, EC 4.1.2.13). Catalysed by fructose-bisphosphate aldolase, class II: fbaA.
* D-Ribose 5-phosphate <=> D-Ribulose 5-phosphate (R01056, EC 5.3.1.6). Catalysed by ribose 5-phosphate isomerase A: rpiA (BbuJD1_0657).
* Glycine => L-Serine. 5,10-Methylenetetrahydrofolate + Glycine + H2O <=> Tetrahydrofolate + L-Serine (R00945, EC 2.1.2.1). Catalysed by glycine hydroxymethyltransferase: glyA (BbuJD1_0601).
* alpha-D-Glucose 6-phosphate <=> beta-D-Fructose 6-phosphate (R02740, EC 5.3.1.9). Catalysed by glucose-6-phosphate isomerase: pgi.

[Modules complete in this genome]
* Glycolysis, core module involving three-carbon compounds (M00002)
* Pentose phosphate pathway, oxidative phase, glucose-6P => ribulose-5P (M00006)
* Phosphate acetyltransferase-acetate kinase pathway, acetyl-CoA => acetate (M00579)
